A KEGG organism pathway
Organism: Alteromonas mediterranea U7 (Prokaryotes > Bacteria > other Gammaproteobacteria > Alteromonas) (part 2 of 7)
Genes are placed on KEGG's reference pathway by orthology. The organism may not use every step.

Reaction sequence 7:
(11) 1-(5'-Phosphoribosyl)-5-formamido-4-imidazolecarboxamide <=> IMP. IMP + H2O <=> 1-(5'-Phosphoribosyl)-5-formamido-4-imidazolecarboxamide (R01127, EC 3.5.4.10). Catalysed by phosphoribosylaminoimidazolecarboxamide formyltransferase / IMP cyclohydrolase: I876_18785.

Reaction sequence 8:
(1) L-Glutamate <=> L-Glutamyl-tRNA(Glu). tRNA(Glu) + L-Glutamate + ATP <=> L-Glutamyl-tRNA(Glu) + Diphosphate + AMP (R05578, EC 6.1.1.17). Catalysed by glutamyl-tRNA synthetase: gltX (I876_06780).
(2) L-Glutamyl-tRNA(Glu) <=> (S)-4-Amino-5-oxopentanoate. L-Glutamyl-tRNA(Glu) + NADPH + H+ <=> (S)-4-Amino-5-oxopentanoate + tRNA(Glu) + NADP+ (R04109, EC 1.2.1.70). Catalysed by glutamyl-tRNA reductase: I876_07240.
(3) (S)-4-Amino-5-oxopentanoate <=> 5-Aminolevulinate. 5-Aminolevulinate <=> (S)-4-Amino-5-oxopentanoate (R02272, EC 5.4.3.8). Catalysed by glutamate-1-semialdehyde 2,1-aminomutase: I876_02330.
(4) 5-Aminolevulinate <=> Porphobilinogen. 2 5-Aminolevulinate <=> Porphobilinogen + 2 H2O (R00036, EC 4.2.1.24). Catalysed by porphobilinogen synthase: I876_02725.
(5) Porphobilinogen <=> Hydroxymethylbilane. 4 Porphobilinogen + H2O <=> Hydroxymethylbilane + 4 Ammonia (R00084, EC 2.5.1.61). Catalysed by hydroxymethylbilane synthase: hemC (I876_00655).
(6) Hydroxymethylbilane <=> Uroporphyrinogen III. Hydroxymethylbilane <=> Uroporphyrinogen III + H2O (R03165, EC 4.2.1.75). Catalysed by uroporphyrinogen-III synthase: I876_00650.
(7) Uroporphyrinogen III <=> Coproporphyrinogen III. Uroporphyrinogen III <=> Coproporphyrinogen III + 4 CO2 (R03197, EC 4.1.1.37). Catalysed by uroporphyrinogen decarboxylase: hemE (I876_18140).
(8) Coproporphyrinogen III <=> Protoporphyrinogen IX. Coproporphyrinogen III + Oxygen <=> Protoporphyrinogen IX + 2 CO2 + 2 H2O (R03220, EC 1.3.3.3). Catalysed by coproporphyrinogen III oxidase: I876_00135. Alternatively: Coproporphyrinogen III + 2 S-Adenosyl-L-methionine <=> Protoporphyrinogen IX + 2 CO2 + 2 L-Methionine + 2 5'-Deoxyadenosine (R06895, EC 1.3.98.3). Catalysed by oxygen-independent coproporphyrinogen III oxidase: I876_11485.
(9) Protoporphyrinogen IX <=> Protoporphyrin. Protoporphyrinogen IX + 3 Acceptor <=> Protoporphyrin + 3 Reduced acceptor (R12605, EC 1.3.99.-). Catalysed by protoporphyrinogen IX oxidase: I876_15455.
(10) Protoporphyrin <=> Heme. Protoporphyrin + Fe2+ <=> Heme + 2 H+ (R00310, EC 4.98.1.1). Catalysed by protoporphyrin/coproporphyrin ferrochelatase: I876_18075.

Reaction sequence 9:
(1) 5-Phospho-alpha-D-ribose 1-diphosphate <=> 1-(5-Phospho-D-ribosyl)-ATP. 1-(5-Phospho-D-ribosyl)-ATP + Diphosphate <=> ATP + 5-Phospho-alpha-D-ribose 1-diphosphate (R01071, EC 2.4.2.17). Catalysed by ATP phosphoribosyltransferase: hisG (I876_12675).
(2) 1-(5-Phospho-D-ribosyl)-ATP <=> Phosphoribosyl-AMP. 1-(5-Phospho-D-ribosyl)-ATP + H2O <=> Phosphoribosyl-AMP + Diphosphate (R04035, EC 3.6.1.31). Catalysed by phosphoribosyl-AMP cyclohydrolase / phosphoribosyl-ATP pyrophosphohydrolase: I876_12710.
(3) Phosphoribosyl-AMP <=> 5-(5-Phospho-D-ribosylaminoformimino)-1-(5-phosphoribosyl)-imidazole-4-carboxamide. Phosphoribosyl-AMP + H2O <=> 5-(5-Phospho-D-ribosylaminoformimino)-1-(5-phosphoribosyl)-imidazole-4-carboxamide (R04037, EC 3.5.4.19). Catalysed by phosphoribosyl-AMP cyclohydrolase / phosphoribosyl-ATP pyrophosphohydrolase: I876_12710.
(4) 5-(5-Phospho-D-ribosylaminoformimino)-1-(5-phosphoribosyl)-imidazole-4-carboxamide <=> N-(5'-Phospho-D-1'-ribulosylformimino)-5-amino-1-(5''-phospho-D-ribosyl)-4-imidazolecarboxamide (R04640, EC 5.3.1.16). Catalysed by phosphoribosylformimino-5-aminoimidazole carboxamide ribotide isomerase: I876_12700.
(5) N-(5'-Phospho-D-1'-ribulosylformimino)-5-amino-1-(5''-phospho-D-ribosyl)-4-imidazolecarboxamide <=> D-erythro-1-(Imidazol-4-yl)glycerol 3-phosphate. N-(5'-Phospho-D-1'-ribulosylformimino)-5-amino-1-(5''-phospho-D-ribosyl)-4-imidazolecarboxamide + L-Glutamine <=> D-erythro-1-(Imidazol-4-yl)glycerol 3-phosphate + 1-(5'-Phosphoribosyl)-5-amino-4-imidazolecarboxamide + L-Glutamate (R04558, EC 4.3.2.10). Catalysed by imidazole glycerol-phosphate synthase subunit HisF: I876_12705; imidazole glycerol-phosphate synthase subunit HisH: I876_12695.
(6) D-erythro-1-(Imidazol-4-yl)glycerol 3-phosphate <=> 3-(Imidazol-4-yl)-2-oxopropyl phosphate. D-erythro-1-(Imidazol-4-yl)glycerol 3-phosphate <=> 3-(Imidazol-4-yl)-2-oxopropyl phosphate + H2O (R03457, EC 4.2.1.19). Catalysed by imidazoleglycerol-phosphate dehydratase / histidinol-phosphatase: I876_12690.
(7) 3-(Imidazol-4-yl)-2-oxopropyl phosphate <=> L-Histidinol phosphate. L-Histidinol phosphate + 2-Oxoglutarate <=> 3-(Imidazol-4-yl)-2-oxopropyl phosphate + L-Glutamate (R03243, EC 2.6.1.9). Catalysed by histidinol-phosphate aminotransferase: I876_11570, I876_12685, I876_16200.
(8) L-Histidinol phosphate <=> L-Histidinol. L-Histidinol phosphate + H2O <=> L-Histidinol + Orthophosphate (R03013, EC 3.1.3.15). Catalysed by imidazoleglycerol-phosphate dehydratase / histidinol-phosphatase: I876_12690.
(9) L-Histidinol <=> L-Histidinal. L-Histidinol + NAD+ <=> L-Histidinal + NADH + H+ (R03012, EC 1.1.1.23). Catalysed by histidinol dehydrogenase: I876_12680.
(10) L-Histidinal <=> L-Histidine. L-Histidinal + H2O + NAD+ <=> L-Histidine + NADH + H+ (R01163, EC 1.1.1.23). Catalysed by histidinol dehydrogenase: I876_12680.

Reaction sequence 10:
(1) alpha-D-Glucose <=> alpha-D-Glucose 6-phosphate. ATP + alpha-D-Glucose <=> ADP + alpha-D-Glucose 6-phosphate (R01786, EC 2.7.1.2). Catalysed by glucokinase: I876_11850.
(2) alpha-D-Glucose 6-phosphate <=> D-Fructose 6-phosphate. Reaction R13199 (pgi), as in step 9 of reaction sequence 5.
(3) D-Fructose 6-phosphate <=> D-Fructose 1,6-bisphosphate. ATP + D-Fructose 6-phosphate <=> ADP + D-Fructose 1,6-bisphosphate (R00756, EC 2.7.1.11). Catalysed by 6-phosphofructokinase 1: I876_09730.
(4) D-Fructose 1,6-bisphosphate <=> Glycerone phosphate + D-Glyceraldehyde 3-phosphate (R01068, EC 4.1.2.13). Catalysed by fructose-bisphosphate aldolase, class I: I876_04185.
(5) Glycerone phosphate <=> D-Glyceraldehyde 3-phosphate. D-Glyceraldehyde 3-phosphate <=> Glycerone phosphate (R01015, EC 5.3.1.1). Catalysed by triosephosphate isomerase (TIM): I876_09020.
(6) D-Glyceraldehyde 3-phosphate <=> 3-Phospho-D-glyceroyl phosphate. D-Glyceraldehyde 3-phosphate + Orthophosphate + NAD+ <=> 3-Phospho-D-glyceroyl phosphate + NADH + H+ (R01061, EC 1.2.1.12). Catalysed by glyceraldehyde 3-phosphate dehydrogenase (phosphorylating): I876_11800, I876_11835.
(7) 3-Phospho-D-glyceroyl phosphate <=> 3-Phospho-D-glycerate. ATP + 3-Phospho-D-glycerate <=> ADP + 3-Phospho-D-glyceroyl phosphate (R01512, EC 2.7.2.3). Catalysed by phosphoglycerate kinase: pgk (I876_04180).
(8) 3-Phospho-D-glycerate <=> 2-Phospho-D-glycerate. 2-Phospho-D-glycerate <=> 3-Phospho-D-glycerate (R01518, EC 5.4.2.11). Catalysed by 2,3-bisphosphoglycerate-dependent phosphoglycerate mutase: I876_02130.
(9) 2-Phospho-D-glycerate <=> Phosphoenolpyruvate. 2-Phospho-D-glycerate <=> Phosphoenolpyruvate + H2O (R00658, EC 4.2.1.11). Catalysed by enolase 1/2/3: eno (I876_04555).
(10) Phosphoenolpyruvate <=> Pyruvate. ATP + Pyruvate <=> ADP + Phosphoenolpyruvate (R00200, EC 2.7.1.40). Catalysed by pyruvate kinase: I876_11875.

Reaction sequence 11:
(1) L-Aspartate <=> 4-Phospho-L-aspartate. ATP + L-Aspartate <=> ADP + 4-Phospho-L-aspartate (R00480, EC 2.7.2.4). Catalysed by aspartate kinase: I876_03770; bifunctional aspartokinase / homoserine dehydrogenase 1: thrA (I876_15015).
(2) 4-Phospho-L-aspartate <=> L-Aspartate 4-semialdehyde. L-Aspartate 4-semialdehyde + Orthophosphate + NADP+ <=> 4-Phospho-L-aspartate + NADPH + H+ (R02291, EC 1.2.1.11). Catalysed by aspartate-semialdehyde dehydrogenase: I876_06550.
(3) L-Aspartate 4-semialdehyde <=> (2S,4S)-4-Hydroxy-2,3,4,5-tetrahydrodipicolinate. L-Aspartate 4-semialdehyde + Pyruvate <=> (2S,4S)-4-Hydroxy-2,3,4,5-tetrahydrodipicolinate + H2O (R10147, EC 4.3.3.7). Catalysed by 4-hydroxy-tetrahydrodipicolinate synthase: I876_10875.
(4) (2S,4S)-4-Hydroxy-2,3,4,5-tetrahydrodipicolinate <=> 2,3,4,5-Tetrahydrodipicolinate. 2,3,4,5-Tetrahydrodipicolinate + NAD+ + H2O <=> (2S,4S)-4-Hydroxy-2,3,4,5-tetrahydrodipicolinate + NADH + H+ (R04198, EC 1.17.1.8). Catalysed by 4-hydroxy-tetrahydrodipicolinate reductase: I876_07045. Alternatively: 2,3,4,5-Tetrahydrodipicolinate + NADP+ + H2O <=> (2S,4S)-4-Hydroxy-2,3,4,5-tetrahydrodipicolinate + NADPH + H+ (R04199, EC 1.17.1.8). Catalysed by 4-hydroxy-tetrahydrodipicolinate reductase: I876_07045.
(5) 2,3,4,5-Tetrahydrodipicolinate <=> N-Succinyl-2-L-amino-6-oxoheptanedioate. Succinyl-CoA + 2,3,4,5-Tetrahydrodipicolinate + H2O <=> CoA + N-Succinyl-2-L-amino-6-oxoheptanedioate (R04365, EC 2.3.1.117). Catalysed by 2,3,4,5-tetrahydropyridine-2,6-dicarboxylate N-succinyltransferase: dapD (I876_04790).
(6) N-Succinyl-2-L-amino-6-oxoheptanedioate <=> N-Succinyl-LL-2,6-diaminoheptanedioate. N-Succinyl-LL-2,6-diaminoheptanedioate + 2-Oxoglutarate <=> N-Succinyl-2-L-amino-6-oxoheptanedioate + L-Glutamate (R04475, EC 2.6.1.17). Catalysed by acetylornithine/N-succinyldiaminopimelate aminotransferase: argD (I876_02400).
(7) N-Succinyl-LL-2,6-diaminoheptanedioate <=> LL-2,6-Diaminoheptanedioate. N-Succinyl-LL-2,6-diaminoheptanedioate + H2O <=> Succinate + LL-2,6-Diaminoheptanedioate (R02734, EC 3.5.1.18). Catalysed by succinyl-diaminopimelate desuccinylase: I876_07385, I876_13230.
(8) LL-2,6-Diaminoheptanedioate <=> meso-2,6-Diaminoheptanedioate (R02735, EC 5.1.1.7). Catalysed by diaminopimelate epimerase: dapF (I876_00890).
(9) meso-2,6-Diaminoheptanedioate <=> L-Lysine. meso-2,6-Diaminoheptanedioate <=> L-Lysine + CO2 (R00451, EC 4.1.1.20). Catalysed by diaminopimelate decarboxylase: I876_00895.

Reaction sequence 12:
(1) GTP <=> 2,5-Diamino-6-(5-phospho-D-ribosylamino)pyrimidin-4(3H)-one. GTP + 4 H2O <=> Formate + 2,5-Diamino-6-(5-phospho-D-ribosylamino)pyrimidin-4(3H)-one + 2 Orthophosphate (R00425, EC 3.5.4.25). Catalysed by GTP cyclohydrolase II: I876_00825; 3,4-dihydroxy 2-butanone 4-phosphate synthase / GTP cyclohydrolase II: I876_12950.
(2) 2,5-Diamino-6-(5-phospho-D-ribosylamino)pyrimidin-4(3H)-one <=> 5-Amino-6-(5'-phosphoribosylamino)uracil. 2,5-Diamino-6-(5-phospho-D-ribosylamino)pyrimidin-4(3H)-one + H2O <=> 5-Amino-6-(5'-phosphoribosylamino)uracil + Ammonia (R03459, EC 3.5.4.26). Catalysed by diaminohydroxyphosphoribosylaminopyrimidine deaminase / 5-amino-6-(5-phosphoribosylamino)uracil reductase: I876_12960.
(3) 5-Amino-6-(5'-phosphoribosylamino)uracil <=> 5-Amino-6-(5'-phospho-D-ribitylamino)uracil. 5-Amino-6-(5'-phospho-D-ribitylamino)uracil + NADP+ <=> 5-Amino-6-(5'-phosphoribosylamino)uracil + NADPH + H+ (R03458, EC 1.1.1.193). Catalysed by diaminohydroxyphosphoribosylaminopyrimidine deaminase / 5-amino-6-(5-phosphoribosylamino)uracil reductase: I876_12960.
(4) 5-Amino-6-(5'-phospho-D-ribitylamino)uracil <=> 5-Amino-6-(1-D-ribitylamino)uracil. 5-Amino-6-(5'-phospho-D-ribitylamino)uracil + H2O <=> 5-Amino-6-(1-D-ribitylamino)uracil + Orthophosphate (R07280, EC 3.1.3.104). Catalysed by FMN hydrolase / 5-amino-6-(5-phospho-D-ribitylamino)uracil phosphatase: I876_00875.
(5) New starting compound: D-Ribulose 5-phosphate <=> L-3,4-Dihydroxybutan-2-one 4-phosphate. D-Ribulose 5-phosphate <=> L-3,4-Dihydroxybutan-2-one 4-phosphate + Formate (R07281, EC 4.1.99.12). Catalysed by 3,4-dihydroxy 2-butanone 4-phosphate synthase / GTP cyclohydrolase II: I876_12950.
(6) 5-Amino-6-(1-D-ribitylamino)uracil + L-3,4-Dihydroxybutan-2-one 4-phosphate <=> 6,7-Dimethyl-8-(D-ribityl)lumazine. 5-Amino-6-(1-D-ribitylamino)uracil + L-3,4-Dihydroxybutan-2-one 4-phosphate <=> 6,7-Dimethyl-8-(D-ribityl)lumazine + 2 H2O + Orthophosphate (R04457, EC 2.5.1.78). Catalysed by 6,7-dimethyl-8-ribityllumazine synthase: ribH (I876_12945).
(7) 6,7-Dimethyl-8-(D-ribityl)lumazine <=> Riboflavin. 2 6,7-Dimethyl-8-(D-ribityl)lumazine <=> Riboflavin + 5-Amino-6-(1-D-ribitylamino)uracil (R00066, EC 2.5.1.9). Catalysed by riboflavin synthase: I876_12955.
(8) Riboflavin <=> FMN. ATP + Riboflavin <=> ADP + FMN (R00549, EC 2.7.1.26). Catalysed by riboflavin kinase / FMN adenylyltransferase: I876_13180.
(9) FMN <=> FAD. ATP + FMN <=> Diphosphate + FAD (R00161, EC 2.7.7.2). Catalysed by riboflavin kinase / FMN adenylyltransferase: I876_13180.

Reaction sequence 13:
(1) L-Leucine <=> 4-Methyl-2-oxopentanoate. L-Leucine + 2-Oxoglutarate <=> 4-Methyl-2-oxopentanoate + L-Glutamate (R01090, EC 2.6.1.42). Catalysed by branched-chain amino acid aminotransferase: I876_02125.
(2) 4-Methyl-2-oxopentanoate + Enzyme N6-(lipoyl)lysine => [Dihydrolipoyllysine-residue (2-methylpropanoyl)transferase] S-(3-methylbutanoyl)dihydrolipoyllysine. 4-Methyl-2-oxopentanoate + Thiamin diphosphate <=> 3-Methyl-1-hydroxybutyl-ThPP + CO2 (R07601, EC 1.2.4.4). Catalysed by 2-oxoisovalerate dehydrogenase E1 component subunit alpha: I876_10095; 2-oxoisovalerate dehydrogenase E1 component subunit beta: I876_10100. Then: 3-Methyl-1-hydroxybutyl-ThPP + Enzyme N6-(lipoyl)lysine <=> [Dihydrolipoyllysine-residue (2-methylpropanoyl)transferase] S-(3-methylbutanoyl)dihydrolipoyllysine + Thiamin diphosphate (R07602, EC 1.2.4.4). Catalysed by 2-oxoisovalerate dehydrogenase E1 component subunit alpha: I876_10095; 2-oxoisovalerate dehydrogenase E1 component subunit beta: I876_10100.
(3) [Dihydrolipoyllysine-residue (2-methylpropanoyl)transferase] S-(3-methylbutanoyl)dihydrolipoyllysine <=> 3-Methylbutanoyl-CoA + Enzyme N6-(dihydrolipoyl)lysine. 3-Methylbutanoyl-CoA + Enzyme N6-(dihydrolipoyl)lysine <=> CoA + [Dihydrolipoyllysine-residue (2-methylpropanoyl)transferase] S-(3-methylbutanoyl)dihydrolipoyllysine (R04097, EC 2.3.1.168). Catalysed by 2-oxoisovalerate dehydrogenase E2 component (dihydrolipoyl transacylase): I876_10105.
(4) Enzyme N6-(dihydrolipoyl)lysine <=> Enzyme N6-(lipoyl)lysine. Reaction R07618 (I876_14575), as in step 6 of reaction sequence 4.
(5) From the product of step 3: 3-Methylbutanoyl-CoA <=> 3-Methylcrotonyl-CoA. 3-Methylbutanoyl-CoA + FAD <=> 3-Methylcrotonyl-CoA + FADH2 (R04095, EC 1.3.8.4, 1.3.8.7). Catalysed by acyl-CoA dehydrogenase: I876_00575, I876_11455; isovaleryl-CoA dehydrogenase: I876_08010.
(6) 3-Methylcrotonyl-CoA <=> 3-Methylglutaconyl-CoA. ATP + 3-Methylcrotonyl-CoA + HCO3- <=> ADP + Orthophosphate + 3-Methylglutaconyl-CoA (R04138, EC 6.4.1.4). Catalysed by 3-methylcrotonyl-CoA carboxylase alpha subunit: I876_07995; 3-methylcrotonyl-CoA carboxylase beta subunit: I876_08005.
(7) 3-Methylglutaconyl-CoA <=> (S)-3-Hydroxy-3-methylglutaryl-CoA. (S)-3-Hydroxy-3-methylglutaryl-CoA <=> 3-Methylglutaconyl-CoA + H2O (R02085, EC 4.2.1.18). Catalysed by methylglutaconyl-CoA hydratase: I876_08000.
(8) (S)-3-Hydroxy-3-methylglutaryl-CoA <=> Acetoacetate. (S)-3-Hydroxy-3-methylglutaryl-CoA <=> Acetyl-CoA + Acetoacetate (R01360, EC 4.1.3.4). Catalysed by hydroxymethylglutaryl-CoA lyase: I876_07990.

Reaction sequence 14:
(1) ADP <=> dADP. dADP + Thioredoxin disulfide + H2O <=> Thioredoxin + ADP (R02017, EC 1.17.4.1). Catalysed by ribonucleoside-diphosphate reductase alpha chain: I876_10825; ribonucleoside-diphosphate reductase beta chain: nrdB (I876_10830).
(2) dADP <=> dATP. ATP + dADP <=> ADP + dATP (R01137, EC 2.7.4.6). Catalysed by nucleoside-diphosphate kinase: I876_13385.
(3) New starting compound: GDP <=> dGDP. dGDP + Thioredoxin disulfide + H2O <=> GDP + Thioredoxin (R02019, EC 1.17.4.1). Catalysed by ribonucleoside-diphosphate reductase alpha chain: I876_10825; ribonucleoside-diphosphate reductase beta chain: nrdB.
(4) dGDP <=> dGTP. ATP + dGDP <=> ADP + dGTP (R01857, EC 2.7.4.6). Catalysed by nucleoside-diphosphate kinase: I876_13385.
(5) New starting compound: CDP <=> dCDP. dCDP + Thioredoxin disulfide + H2O <=> Thioredoxin + CDP (R02024, EC 1.17.4.1). Catalysed by ribonucleoside-diphosphate reductase alpha chain: I876_10825; ribonucleoside-diphosphate reductase beta chain: nrdB.
(6) dCDP <=> dCTP. ATP + dCDP <=> ADP + dCTP (R02326, EC 2.7.4.6). Catalysed by nucleoside-diphosphate kinase: I876_13385.
(7) New starting compound: UDP <=> dUDP. dUDP + Thioredoxin disulfide + H2O <=> Thioredoxin + UDP (R02018, EC 1.17.4.1). Catalysed by ribonucleoside-diphosphate reductase alpha chain: I876_10825; ribonucleoside-diphosphate reductase beta chain: nrdB.
(8) dUDP <=> dUTP. ATP + dUDP <=> ADP + dUTP (R02331, EC 2.7.4.6). Catalysed by nucleoside-diphosphate kinase: I876_13385.

Reaction sequence 15:
(1) Oxaloacetate <=> Phosphoenolpyruvate. ATP + Oxaloacetate <=> ADP + Phosphoenolpyruvate + CO2 (R00341, EC 4.1.1.49). Catalysed by phosphoenolpyruvate carboxykinase (ATP): I876_18850.
(2) Phosphoenolpyruvate <=> 2-Phospho-D-glycerate. Reaction R00658 (eno), as in step 9 of reaction sequence 10.
(3) 2-Phospho-D-glycerate <=> 3-Phospho-D-glycerate. Reaction R01518 (I876_02130), as in step 8 of reaction sequence 10.
(4) 3-Phospho-D-glycerate <=> 3-Phospho-D-glyceroyl phosphate. Reaction R01512 (pgk), as in step 7 of reaction sequence 10.
(5) 3-Phospho-D-glyceroyl phosphate <=> D-Glyceraldehyde 3-phosphate. Reaction R01061 (I876_11800, I876_11835), as in step 6 of reaction sequence 10.
(6) D-Glyceraldehyde 3-phosphate <=> Glycerone phosphate. Reaction R01015 (I876_09020), as in step 5 of reaction sequence 10.
(7) Glycerone phosphate + D-Glyceraldehyde 3-phosphate <=> D-Fructose 1,6-bisphosphate. Reaction R01068 (I876_04185), as in step 4 of reaction sequence 10.
(8) D-Fructose 1,6-bisphosphate <=> D-Fructose 6-phosphate. D-Fructose 1,6-bisphosphate + H2O <=> D-Fructose 6-phosphate + Orthophosphate (R00762, EC 3.1.3.11). Catalysed by fructose-1,6-bisphosphatase I: I876_00960.

Reaction sequence 16:
(1) L-Glutamyl-tRNA(Glu) <=> (S)-4-Amino-5-oxopentanoate. Reaction R04109 (I876_07240), as in step 2 of reaction sequence 8.
(2) (S)-4-Amino-5-oxopentanoate <=> 5-Aminolevulinate. Reaction R02272 (I876_02330), as in step 3 of reaction sequence 8.
(3) 5-Aminolevulinate <=> Porphobilinogen. Reaction R00036 (I876_02725), as in step 4 of reaction sequence 8.
(4) Porphobilinogen <=> Hydroxymethylbilane. Reaction R00084 (hemC), as in step 5 of reaction sequence 8.
(5) Hydroxymethylbilane <=> Uroporphyrinogen III. Reaction R03165 (I876_00650), as in step 6 of reaction sequence 8.
(6) Uroporphyrinogen III <=> Precorrin 2. 2 S-Adenosyl-L-methionine + Uroporphyrinogen III <=> 2 S-Adenosyl-L-homocysteine + Precorrin 2 (R03194, EC 2.1.1.107). Catalysed by uroporphyrin-III C-methyltransferase / precorrin-2 dehydrogenase / sirohydrochlorin ferrochelatase: I876_03245; uroporphyrin-III C-methyltransferase: I876_03435; uroporphyrin-III C-methyltransferase: I876_00645.
(7) Precorrin 2 <=> Sirohydrochlorin. Precorrin 2 + NAD+ <=> Sirohydrochlorin + NADH + H+ (R03947, EC 1.3.1.76). Catalysed by uroporphyrin-III C-methyltransferase / precorrin-2 dehydrogenase / sirohydrochlorin ferrochelatase: I876_03245.
(8) Sirohydrochlorin <=> Siroheme. Siroheme + 2 H+ <=> Fe2+ + Sirohydrochlorin (R02864, EC 4.99.1.4). Catalysed by uroporphyrin-III C-methyltransferase / precorrin-2 dehydrogenase / sirohydrochlorin ferrochelatase: I876_03245.

Reaction sequence 17:
(1) Oxaloacetate + Propanoyl-CoA <=> 2-Methylcitrate. 2-Methylcitrate + CoA <=> Propanoyl-CoA + Oxaloacetate + H2O (R00931, EC 2.3.3.5). Catalysed by 2-methylcitrate synthase: I876_15225.
(2) 2-Methylcitrate <=> 2-Methyl-trans-aconitate. 2-Methylcitrate <=> 2-Methyl-trans-aconitate + H2O (R11263, EC 4.2.1.117). Catalysed by 2-methylcitrate dehydratase (2-methyl-trans-aconitate forming): I876_15230.
(3) 2-Methyl-trans-aconitate <=> (Z)-But-2-ene-1,2,3-tricarboxylate (R11264, EC 5.3.3.-). Catalysed by 2-methylaconitate isomerase: I876_15235.
(4) (Z)-But-2-ene-1,2,3-tricarboxylate <=> (2S,3R)-3-Hydroxybutane-1,2,3-tricarboxylate. (2S,3R)-3-Hydroxybutane-1,2,3-tricarboxylate <=> (Z)-But-2-ene-1,2,3-tricarboxylate + H2O (R04425, EC 4.2.1.99). Catalysed by aconitate hydratase 2 / 2-methylisocitrate dehydratase: I876_03730, I876_03760; aconitate hydratase A / 2-methylisocitrate dehydratase: I876_02140.
(5) (2S,3R)-3-Hydroxybutane-1,2,3-tricarboxylate <=> Succinate. (2S,3R)-3-Hydroxybutane-1,2,3-tricarboxylate <=> Pyruvate + Succinate (R00409, EC 4.1.3.30). Catalysed by isocitrate/methylisocitrate lyase: I876_13570; methylisocitrate lyase: prpB (I876_15220).
(6) Succinate <=> Fumarate. Reaction R02164 (sdhA, I876_09500, I876_09485, I876_09490), as in step 8 of reaction sequence 4.
(7) Fumarate <=> (S)-Malate. Reaction R01082 (I876_10075, I876_15435), as in step 9 of reaction sequence 4.
(8) (S)-Malate <=> Oxaloacetate. Reaction R00342 (I876_16745), as in step 10 of reaction sequence 4.

Reaction sequence 18:
(1) Phosphoenolpyruvate + D-Erythrose 4-phosphate <=> 2-Dehydro-3-deoxy-D-arabino-heptonate 7-phosphate. Phosphoenolpyruvate + D-Erythrose 4-phosphate + H2O <=> 2-Dehydro-3-deoxy-D-arabino-heptonate 7-phosphate + Orthophosphate (R01826, EC 2.5.1.54). Catalysed by 3-deoxy-7-phosphoheptulonate synthase: I876_06385, I876_06745.
(2) 2-Dehydro-3-deoxy-D-arabino-heptonate 7-phosphate <=> 3-Dehydroquinate. 2-Dehydro-3-deoxy-D-arabino-heptonate 7-phosphate <=> 3-Dehydroquinate + Orthophosphate (R03083, EC 4.2.3.4). Catalysed by 3-dehydroquinate synthase: aroB (I876_02450).
(3) 3-Dehydroquinate <=> 3-Dehydroshikimate. 3-Dehydroquinate <=> 3-Dehydroshikimate + H2O (R03084, EC 4.2.1.10). Catalysed by 3-dehydroquinate dehydratase II: I876_18705.
(4) 3-Dehydroshikimate <=> Shikimate. Shikimate + NADP+ <=> 3-Dehydroshikimate + NADPH + H+ (R02413, EC 1.1.1.25). Catalysed by shikimate dehydrogenase: aroE (I876_00150).
(5) Shikimate <=> Shikimate 3-phosphate. ATP + Shikimate <=> ADP + Shikimate 3-phosphate (R02412, EC 2.7.1.71). Catalysed by shikimate kinase: aroK (I876_02455).
(6) Shikimate 3-phosphate <=> 5-O-(1-Carboxyvinyl)-3-phosphoshikimate. Phosphoenolpyruvate + Shikimate 3-phosphate <=> Orthophosphate + 5-O-(1-Carboxyvinyl)-3-phosphoshikimate (R03460, EC 2.5.1.19). Catalysed by 3-phosphoshikimate 1-carboxyvinyltransferase: I876_10805.
(7) 5-O-(1-Carboxyvinyl)-3-phosphoshikimate <=> Chorismate. 5-O-(1-Carboxyvinyl)-3-phosphoshikimate <=> Chorismate + Orthophosphate (R01714, EC 4.2.3.5). Catalysed by chorismate synthase: I876_05965.

Reaction sequence 19:
(1) D-Erythrose 4-phosphate <=> 4-Phospho-D-erythronate. D-Erythrose 4-phosphate + NAD+ + H2O <=> 4-Phospho-D-erythronate + NADH + H+ (R01825, EC 1.2.1.72). Catalysed by D-erythrose 4-phosphate dehydrogenase: I876_04175.
(2) 4-Phospho-D-erythronate <=> 2-Oxo-3-hydroxy-4-phosphobutanoate. 4-Phospho-D-erythronate + NAD+ <=> 2-Oxo-3-hydroxy-4-phosphobutanoate + NADH + H+ (R04210, EC 1.1.1.290). Catalysed by erythronate-4-phosphate dehydrogenase: I876_12320.
(3) 2-Oxo-3-hydroxy-4-phosphobutanoate <=> O-Phospho-4-hydroxy-L-threonine. O-Phospho-4-hydroxy-L-threonine + 2-Oxoglutarate <=> 2-Oxo-3-hydroxy-4-phosphobutanoate + L-Glutamate (R05085, EC 2.6.1.52). Catalysed by phosphoserine aminotransferase: I876_10810.
(4) O-Phospho-4-hydroxy-L-threonine <=> 2-Amino-3-oxo-4-phosphonooxybutyrate. O-Phospho-4-hydroxy-L-threonine + NAD+ <=> 2-Amino-3-oxo-4-phosphonooxybutyrate + NADH + H+ (R05681, EC 1.1.1.262). Catalysed by 4-hydroxythreonine-4-phosphate dehydrogenase: I876_03795.
(5) 2-Amino-3-oxo-4-phosphonooxybutyrate <=> 3-Amino-2-oxopropyl phosphate. 2-Amino-3-oxo-4-phosphonooxybutyrate <=> 3-Amino-2-oxopropyl phosphate + CO2 (R07406, EC 1.1.1.262). Catalysed by 4-hydroxythreonine-4-phosphate dehydrogenase: I876_03795.
(6) 3-Amino-2-oxopropyl phosphate <=> Pyridoxine phosphate. 3-Amino-2-oxopropyl phosphate + 1-Deoxy-D-xylulose 5-phosphate <=> Pyridoxine phosphate + Orthophosphate + 2 H2O (R05838, EC 2.6.99.2). Catalysed by pyridoxine 5-phosphate synthase: I876_03840.
(7) Pyridoxine phosphate <=> Pyridoxal phosphate. Pyridoxine phosphate + Oxygen <=> Hydrogen peroxide + Pyridoxal phosphate (R00278, EC 1.4.3.5). Catalysed by pyridoxamine 5'-phosphate oxidase: I876_08320, I876_13015.

Reaction sequence 20:
(1) D-Fructose 6-phosphate <=> D-Glucosamine 6-phosphate. L-Glutamine + D-Fructose 6-phosphate <=> L-Glutamate + D-Glucosamine 6-phosphate (R00768, EC 2.6.1.16). Catalysed by glutamine---fructose-6-phosphate transaminase (isomerizing): I876_18505.
(2) D-Glucosamine 6-phosphate <=> alpha-D-Glucosamine 1-phosphate. alpha-D-Glucosamine 1-phosphate <=> D-Glucosamine 6-phosphate (R02060, EC 5.4.2.10). Catalysed by phosphoglucosamine mutase: glmM (I876_09015).
(3) alpha-D-Glucosamine 1-phosphate <=> N-Acetyl-alpha-D-glucosamine 1-phosphate. Acetyl-CoA + alpha-D-Glucosamine 1-phosphate <=> CoA + N-Acetyl-alpha-D-glucosamine 1-phosphate (R05332, EC 2.3.1.157). Catalysed by bifunctional UDP-N-acetylglucosamine pyrophosphorylase / glucosamine-1-phosphate N-acetyltransferase: I876_18520.
(4) N-Acetyl-alpha-D-glucosamine 1-phosphate <=> UDP-N-acetyl-alpha-D-glucosamine. UTP + N-Acetyl-alpha-D-glucosamine 1-phosphate <=> Diphosphate + UDP-N-acetyl-alpha-D-glucosamine (R00416, EC 2.7.7.23). Catalysed by bifunctional UDP-N-acetylglucosamine pyrophosphorylase / glucosamine-1-phosphate N-acetyltransferase: I876_18520.
(5) UDP-N-acetyl-alpha-D-glucosamine <=> UDP-N-acetyl-3-(1-carboxyvinyl)-D-glucosamine. Phosphoenolpyruvate + UDP-N-acetyl-alpha-D-glucosamine <=> UDP-N-acetyl-3-(1-carboxyvinyl)-D-glucosamine + Orthophosphate (R00660, EC 2.5.1.7). Catalysed by UDP-N-acetylglucosamine 1-carboxyvinyltransferase: I876_04075, I876_07795.
(6) UDP-N-acetyl-3-(1-carboxyvinyl)-D-glucosamine <=> UDP-N-acetylmuramate. UDP-N-acetylmuramate + NAD+ <=> UDP-N-acetyl-3-(1-carboxyvinyl)-D-glucosamine + NADH + H+ (R03191, EC 1.3.1.98). Catalysed by UDP-N-acetylmuramate dehydrogenase: I876_07800, I876_16915. Alternatively: UDP-N-acetylmuramate + NADP+ <=> UDP-N-acetyl-3-(1-carboxyvinyl)-D-glucosamine + NADPH + H+ (R03192, EC 1.3.1.98). Catalysed by UDP-N-acetylmuramate dehydrogenase: I876_07800, I876_16915.

Reaction sequence 21:
(1) Chorismate <=> Anthranilate. Chorismate + Ammonia <=> Anthranilate + Pyruvate + H2O (R00985, EC 4.1.3.27). Catalysed by anthranilate synthase component I: I876_06895; anthranilate synthase component II: I876_06890. Alternatively: Chorismate + L-Glutamine <=> Anthranilate + Pyruvate + L-Glutamate (R00986, EC 4.1.3.27). Catalysed by anthranilate synthase component I: I876_06895; anthranilate synthase component II: I876_06890.
(2) Anthranilate <=> N-(5-Phospho-D-ribosyl)anthranilate. N-(5-Phospho-D-ribosyl)anthranilate + Diphosphate <=> Anthranilate + 5-Phospho-alpha-D-ribose 1-diphosphate (R01073, EC 2.4.2.18). Catalysed by anthranilate phosphoribosyltransferase: I876_06885.
(3) N-(5-Phospho-D-ribosyl)anthranilate <=> 1-(2-Carboxyphenylamino)-1-deoxy-D-ribulose 5-phosphate (R03509, EC 5.3.1.24). Catalysed by indole-3-glycerol phosphate synthase / phosphoribosylanthranilate isomerase: I876_06880.
(4) 1-(2-Carboxyphenylamino)-1-deoxy-D-ribulose 5-phosphate <=> Indoleglycerol phosphate. 1-(2-Carboxyphenylamino)-1-deoxy-D-ribulose 5-phosphate <=> Indoleglycerol phosphate + CO2 + H2O (R03508, EC 4.1.1.48). Catalysed by indole-3-glycerol phosphate synthase / phosphoribosylanthranilate isomerase: I876_06880.
(5) Indoleglycerol phosphate <=> L-Tryptophan. L-Serine + Indoleglycerol phosphate <=> L-Tryptophan + D-Glyceraldehyde 3-phosphate + H2O (R02722, EC 4.2.1.20). Catalysed by tryptophan synthase alpha chain: I876_06870; tryptophan synthase beta chain: I876_06875.

Reaction sequence 22:
(1) L-Histidine <=> Urocanate. L-Histidine <=> Urocanate + Ammonia (R01168, EC 4.3.1.3). Catalysed by histidine ammonia-lyase: I876_04355.
(2) Urocanate <=> 4-Imidazolone-5-propanoate. 4-Imidazolone-5-propanoate <=> Urocanate + H2O (R02914, EC 4.2.1.49). Catalysed by urocanate hydratase: I876_04350, I876_05075.
(3) 4-Imidazolone-5-propanoate <=> N-Formimino-L-glutamate. 4-Imidazolone-5-propanoate + H2O <=> N-Formimino-L-glutamate (R02288, EC 3.5.2.7). Catalysed by imidazolonepropionase: I876_05085.
(4) N-Formimino-L-glutamate <=> N-Formyl-L-glutamate. N-Formimino-L-glutamate + H2O <=> N-Formyl-L-glutamate + Ammonia (R02286, EC 3.5.3.13). Catalysed by formimidoylglutamate deiminase: I876_05090.
(5) N-Formyl-L-glutamate <=> L-Glutamate. N-Formyl-L-glutamate + H2O <=> Formate + L-Glutamate (R00525, EC 3.5.1.68). Catalysed by N-formylglutamate deformylase: I876_05095.
- Alternative to steps 4-5: N-Formimino-L-glutamate <=> L-Glutamate. N-Formimino-L-glutamate + H2O <=> L-Glutamate + Formamide (R02285, EC 3.5.3.8). Catalysed by formiminoglutamase: I876_04330.

Reaction sequence 23:
(1) Acetyl-CoA + Oxaloacetate <=> Citrate. Reaction R00351 (I876_09480, I876_15225), as in step 1 of reaction sequence 4.
(2) Citrate <=> cis-Aconitate. Reaction R01325 (I876_02140, I876_03730, I876_03760), as in step 2 of reaction sequence 4.
(3) cis-Aconitate <=> Isocitrate. Reaction R01900 (I876_02140, I876_03730, I876_03760), as in step 2 of reaction sequence 4.
(4) Isocitrate <=> Glyoxylate. Isocitrate <=> Succinate + Glyoxylate (R00479, EC 4.1.3.1). Catalysed by isocitrate/methylisocitrate lyase: I876_13570.
(5) Acetyl-CoA + Glyoxylate <=> (S)-Malate. (S)-Malate + CoA <=> Acetyl-CoA + H2O + Glyoxylate (R00472, EC 2.3.3.9). Catalysed by malate synthase: I876_13580.
(6) (S)-Malate <=> Oxaloacetate. Reaction R00342 (I876_16745), as in step 10 of reaction sequence 4.

Reaction sequence 24:
(1) L-Aspartate <=> 4-Phospho-L-aspartate. Reaction R00480 (I876_03770, thrA), as in step 1 of reaction sequence 11.
(2) 4-Phospho-L-aspartate <=> L-Aspartate 4-semialdehyde. Reaction R02291 (I876_06550), as in step 2 of reaction sequence 11.
(3) L-Aspartate 4-semialdehyde <=> L-Homoserine. L-Homoserine + NAD+ <=> L-Aspartate 4-semialdehyde + NADH + H+ (R01773, EC 1.1.1.3). Catalysed by bifunctional aspartokinase / homoserine dehydrogenase 1: thrA. Alternatively: L-Homoserine + NADP+ <=> L-Aspartate 4-semialdehyde + NADPH + H+ (R01775, EC 1.1.1.3). Catalysed by bifunctional aspartokinase / homoserine dehydrogenase 1: thrA.
(4) L-Homoserine <=> O-Phospho-L-homoserine. ATP + L-Homoserine <=> ADP + O-Phospho-L-homoserine (R01771, EC 2.7.1.39). Catalysed by homoserine kinase: I876_15010.
(5) O-Phospho-L-homoserine <=> L-Threonine. O-Phospho-L-homoserine + H2O <=> L-Threonine + Orthophosphate (R01466, EC 4.2.3.1). Catalysed by threonine synthase: I876_15005.

Reaction sequence 25:
(1) IMP <=> Xanthosine 5'-phosphate. IMP + NAD+ + H2O <=> Xanthosine 5'-phosphate + NADH + H+ (R01130, EC 1.1.1.205). Catalysed by IMP dehydrogenase: I876_13325.
(2) Xanthosine 5'-phosphate <=> GMP. ATP + Xanthosine 5'-phosphate + Ammonia <=> AMP + Diphosphate + GMP (R01230, EC 6.3.5.2). Catalysed by GMP synthase (glutamine-hydrolysing): guaA (I876_13320). Alternatively: ATP + Xanthosine 5'-phosphate + L-Glutamine + H2O <=> AMP + Diphosphate + GMP + L-Glutamate (R01231, EC 6.3.5.2). Catalysed by GMP synthase (glutamine-hydrolysing): guaA.
(3) GMP <=> GDP. ATP + GMP <=> ADP + GDP (R00332, EC 2.7.4.8). Catalysed by guanylate kinase: gmk (I876_00675).
(4) GDP <=> GTP. ATP + GDP <=> ADP + GTP (R00330, EC 2.7.4.6). Catalysed by nucleoside-diphosphate kinase: I876_13385.

Reaction sequence 26:
(1) UMP <=> UDP. ATP + UMP <=> ADP + UDP (R00158, EC 2.7.4.22). Catalysed by uridylate kinase: pyrH (I876_04815).
(2) UDP <=> UTP. ATP + UDP <=> ADP + UTP (R00156, EC 2.7.4.6). Catalysed by nucleoside-diphosphate kinase: I876_13385.
(3) UTP <=> CTP. ATP + UTP + Ammonia <=> ADP + Orthophosphate + CTP (R00571, EC 6.3.4.2). Catalysed by CTP synthase: pyrG (I876_04560). Alternatively: ATP + UTP + L-Glutamine + H2O <=> ADP + Orthophosphate + CTP + L-Glutamate (R00573, EC 6.3.4.2). Catalysed by CTP synthase: pyrG.
(4) CTP <=> CDP. ATP + CDP <=> ADP + CTP (R00570, EC 2.7.4.6). Catalysed by nucleoside-diphosphate kinase: I876_13385.

Reaction sequence 27:
(1) D-Glucuronate <=> D-Fructuronate (R01482, EC 5.3.1.12). Catalysed by glucuronate isomerase: I876_11990.
(2) D-Fructuronate <=> D-Mannonate. D-Mannonate + NAD+ <=> D-Fructuronate + NADH + H+ (R02454, EC 1.1.1.57). Catalysed by fructuronate reductase: I876_11995.
(3) D-Mannonate <=> 2-Dehydro-3-deoxy-D-gluconate. D-Mannonate <=> 2-Dehydro-3-deoxy-D-gluconate + H2O (R05606, EC 4.2.1.8). Catalysed by mannonate dehydratase: I876_15680.
(4) 2-Dehydro-3-deoxy-D-gluconate <=> 2-Dehydro-3-deoxy-6-phospho-D-gluconate. ATP + 2-Dehydro-3-deoxy-D-gluconate <=> ADP + 2-Dehydro-3-deoxy-6-phospho-D-gluconate (R01541, EC 2.7.1.45). Catalysed by 2-dehydro-3-deoxygluconokinase: I876_12005, I876_16130.
(5) 2-Dehydro-3-deoxy-6-phospho-D-gluconate <=> Pyruvate + D-Glyceraldehyde 3-phosphate. 2-Dehydro-3-deoxy-6-phospho-D-gluconate <=> D-Glyceraldehyde 3-phosphate + Pyruvate (R05605, EC 4.1.2.14). Catalysed by 2-dehydro-3-deoxyphosphogluconate aldolase / (4S)-4-hydroxy-2-oxoglutarate aldolase: I876_11845, I876_12000, I876_16125.

Reaction sequence 28:
(1) L-Aspartate <=> Iminoaspartate. L-Aspartate + Oxygen <=> Iminoaspartate + Hydrogen peroxide (R00481, EC 1.4.3.16). Catalysed by L-aspartate oxidase: I876_13065.

The pathway described above: Metabolic pathways - Alteromonas mediterranea U7
KEGG pathway amae01100
